Fatty acid elongation in Bifidobacterium longum
Subsystem of Bifidobacterium_longum_MODEL (pavan-kumar-s/community_modelling), a genome-scale metabolic model of Bifidobacterium longum. It holds 8 reactions and 3 genes.
The model file names no subsystems; reactions are grouped by the subsystem or pathway that their identifiers have in BiGG, VMH, KEGG or MetaCyc, so a group may be only a fragment of its pathway.

reaction | equation | compartment | EC | gene rule | PMID
(S)-3-Hydroxyhexadecanoyl-CoA hydro-lyase | (S)-3-Hydroxyhexadecanoyl-CoA <-> H2O + (2E)-Hexadecenoyl-CoA | cytosol | 4.2.1.74, 4.2.1.17 | Bifidobacterium_longum.CDS.804 | -
(S)-Hydroxyhexanoyl-CoA:NAD+ oxidoreductase | NAD + (S)-Hydroxyhexanoyl-CoA <-> NADH + H+ + 3-Oxohexanoyl-CoA | cytosol | 1.1.1.35, 1.1.1.211 | Bifidobacterium_longum.CDS.1274 | -
(S)-Hydroxyhexanoyl-CoA hydro-lyase | (S)-Hydroxyhexanoyl-CoA <-> H2O + (2E)-Hexenoyl-CoA | cytosol | 4.2.1.74, 4.2.1.-, 4.2.1.17 | Bifidobacterium_longum.CDS.804 | -
(S)-Hydroxydecanoyl-CoA hydro-lyase | (S)-Hydroxydecanoyl-CoA <-> H2O + (2E)-Decenoyl-CoA | cytosol | 4.2.1.74, 4.2.1.17 | Bifidobacterium_longum.CDS.804 | -
(S)-3-Hydroxydodecanoyl-CoA hydro-lyase | (S)-3-Hydroxydodecanoyl-CoA <-> H2O + (2E)-Dodecenoyl-CoA | cytosol | 4.2.1.74, 4.2.1.17 | Bifidobacterium_longum.CDS.804 | -
(S)-Hydroxyoctanoyl-CoA hydro-lyase | (S)-Hydroxyoctanoyl-CoA <-> H2O + (2E)-Octenoyl-CoA | cytosol | 4.2.1.74, 4.2.1.17 | Bifidobacterium_longum.CDS.804 | -
Palmitoyl-CoA hydrolase | H2O + Palmitoyl-CoA -> CoA + H+ + Palmitate | cytosol | 3.1.2.2, 3.1.2.22 | Bifidobacterium_longum.CDS.1481 | -
(S)-3-Hydroxytetradecanoyl-CoA hydro-lyase | (S)-3-Hydroxytetradecanoyl-CoA <-> H2O + (2E)-Tetradecenoyl-CoA | cytosol | 4.2.1.74, 4.2.1.17 | Bifidobacterium_longum.CDS.804 | -

Genes: Bifidobacterium_longum.CDS.804, Bifidobacterium_longum.CDS.1274, Bifidobacterium_longum.CDS.1481